gluconeogenesis I in an organism or community that the file does not name
Subsystem of GCA_010120595.1 (dienerlab/2026_strain_course), a genome-scale metabolic model of an organism or community that the file does not name. It holds 14 reactions and 7 genes.

- 2-Phospho-D-glycerate <-> H2O + Phosphoenolpyruvate in the cytosol. 2-phospho-D-glycerate hydro-lyase (phosphoenolpyruvate-forming) (EC 4.2.1.11), encoded by CP038020_1_1157. KEGG R00658; MetaNetX MNXR97932.
- D-glucose-6-phosphate <-> D-fructose-6-phosphate in the cytosol. D-glucose-6-phosphate aldose-ketose-isomerase (EC 5.3.1.9), encoded by CP038020_1_667. KEGG R00771; MetaNetX MNXR106678.
- beta-D-Glucose 6-phosphate <-> D-fructose-6-phosphate in the cytosol. beta-D-Glucose 6-phosphate ketol-isomerase (EC 5.3.1.9), encoded by CP038020_1_667.
- D-fructose-1,6-bisphosphate <-> Glycerone-phosphate + Glyceraldehyde3-phosphate in the cytosol. D-fructose-1,6-bisphosphate D-glyceraldehyde-3-phosphate-lyase (glycerone-phosphate-forming) (EC 4.1.2.13), encoded by CP038020_1_284. KEGG R01068; MetaNetX MNXR99459.
- Glyceraldehyde3-phosphate <-> Glycerone-phosphate in the cytosol. D-glyceraldehyde-3-phosphate aldose-ketose-isomerase (EC 5.3.1.1), encoded by CP038020_1_967. KEGG R01015; MetaNetX MNXR104918.
- Sedoheptulose 1,7-bisphosphate <-> Glycerone-phosphate + D-Erythrose4-phosphate in the cytosol. Sedoheptulose 1,7-bisphosphate D-glyceraldehyde-3-phosphate-lyase (EC 4.1.2.13), encoded by CP038020_1_284. KEGG R01829; MetaNetX MNXR99461.
- D-fructose-1-phosphate <-> Glycerone-phosphate + D-Glyceraldehyde in the cytosol. D-Fructose 1-phosphate D-glyceraldehyde-3-phosphate-lyase (EC 4.1.2.13), encoded by CP038020_1_284. KEGG R02568; MetaNetX MNXR99460.
- 1,6-di-O-phosphonato-beta-D-fructofuranose <-> Glycerone-phosphate + Glyceraldehyde3-phosphate in the cytosol. beta-D-fructose-1,6-bisphosphate D-glyceraldehyde-3-phosphate-lyase (glycerone-phosphate-forming) (EC 4.1.2.13), encoded by CP038020_1_284.
- Phosphate + NAD + Glyceraldehyde3-phosphate <-> H+ + NADH + 1,3-Bisphospho-D-glycerate in the cytosol. D-Glyceraldehyde-3-phosphate:NAD+ oxidoreductase(phosphorylating) (EC 1.2.1.12), encoded by CP038020_1_157. KEGG R01061; MetaNetX MNXR100040.
- ATP + 3-Phosphoglycerate <-> ADP + 1,3-Bisphospho-D-glycerate in the cytosol. ATP:3-phospho-D-glycerate 1-phosphotransferase (EC 2.7.2.3), encoded by CP038020_1_151. KEGG R01512; MetaNetX MNXR102538.
- 2-Phospho-D-glycerate <-> 3-Phosphoglycerate in the cytosol. 2-Phospho-D-glycerate 2,3-phosphomutase (EC 5.4.2.11), encoded by CP038020_1_1735. KEGG R01518; MetaNetX MNXR102547.
- D-glucose-6-phosphate <-> beta-D-Glucose 6-phosphate in the cytosol. alpha-D-Glucose 6-phosphate ketol-isomerase (EC 5.3.1.9), encoded by CP038020_1_667.
- 3-Phospho-D-erythronate <-> H2O + Phosphoenol-4-deoxy-3-tetrulosonate in the cytosol. 3-Phospho-D-erythronate hydro-lyase (EC 4.2.1.11), encoded by CP038020_1_1157. KEGG R04206; MetaNetX MNXR108733.
- 6-O-phosphonato-alpha-D-glucopyranose <-> 6-O-phosphonato-beta-D-fructofuranose in the cytosol. alpha-D-Glucose 6-phosphate ketol-isomerase (EC 5.3.1.9), encoded by CP038020_1_667.